combined_model_with_databases_subs (diCenzo-Lab/011_2023_Soybean_FBA): Terpenoid backbone biosynthesis rn01100 Metabolic pathways rn01110 Biosynthesis of secondary metabolites MODULE M00095 C5 isoprenoid biosynthesis, mevalonate pathway M00096 C5 isoprenoid biosynthesis, non-mevalonate pathway M00364 C10-C20 isoprenoid biosynthesis, bacteria M00365 C10-C20 isoprenoid biosynthesis, archaea M00366 C10-C20 isoprenoid biosynthesis, plants M00367 C10-C20 isoprenoid biosynthesis, non-plant eukaryotes M00849 C5 isoprenoid biosynthesis, mevalonate pathway, archaea
Organism: an organism or community that the file does not name
6 reactions and 6 genes.

reaction | equation | compartment | EC | gene rule | PMID
Shoot R IPPISOM-RXN c | Shoot_MNXM83 ⇌ Shoot_MNXM132 | cytosol | - | Shoot_GN7V-65186 or Shoot_GN7V-40787 or Shoot_GN7V-52738 | -
Shoot R IPPISOM-RXN p | Shoot_MNXM83 ⇌ Shoot_MNXM132 | compartment p | - | Shoot_GN7V-65186 or Shoot_GN7V-40787 or Shoot_GN7V-52738 | -
Shoot R IPPISOM-RXN x | Shoot_MNXM83 ⇌ Shoot_MNXM132 | compartment x | - | Shoot_GN7V-65186 or Shoot_GN7V-40787 or Shoot_GN7V-52738 | -
Root R IPPISOM-RXN c | Root_MNXM83 ⇌ Root_MNXM132 | cytosol | - | Root_GN7V-65186 or Root_GN7V-40787 or Root_GN7V-52738 | -
Root R IPPISOM-RXN p | Root_MNXM83 ⇌ Root_MNXM132 | compartment p | - | Root_GN7V-65186 or Root_GN7V-40787 or Root_GN7V-52738 | -
Root R IPPISOM-RXN x | Root_MNXM83 ⇌ Root_MNXM132 | compartment x | - | Root_GN7V-65186 or Root_GN7V-40787 or Root_GN7V-52738 | -